Enterobacter-Hormaechei (paromita98/RECONSTRUCTION-OF-GENOME-SCALE-METABOLIC-MODEL): unsaturated, even numbered fatty acid beta-oxidation
Organism: Enterobacter hormaechei
29 reactions and 2 genes.

1. 3-Hydroxypropionyl-CoA hydro-lyase (rxn02181_c0), EC 4.2.1.17
   3-Hydroxypropanoyl-CoA <=> H2O + Acrylyl-CoA  (cytosol)
   Genes: NZ_CP035385_1_3338516_3336381 or NZ_CP035385_1_4609742_4611928

2. (S)-3-Hydroxybutanoyl-CoA 3-epimerase (rxn02345_c0), EC 5.1.2.3
   (S)-3-Hydroxybutyryl-CoA <=> (R)-3-Hydroxybutanoyl-CoA  (cytosol)
   Genes: NZ_CP035385_1_3338516_3336381 or NZ_CP035385_1_4609742_4611928

3. 3-cis-Dodecenoyl-CoA delta3-cis-delta2-trans-isomerase (rxn02869_c0), EC 5.3.3.8
   (3Z)-Dodecenoyl-CoA <=> H+ + (2E)-Dodecenoyl-CoA  (cytosol)
   Genes: NZ_CP035385_1_3338516_3336381 or NZ_CP035385_1_4609742_4611928

4. (S)-3-Hydroxydodecanoyl-CoA hydro-lyase (rxn02911_c0), EC 4.2.1.17
   (S)-3-Hydroxydodecanoyl-CoA <=> H2O + (2E)-Dodecenoyl-CoA  (cytosol)
   Genes: NZ_CP035385_1_3338516_3336381 or NZ_CP035385_1_4609742_4611928

5. 3-Hydroxyisopentyl-CoA hydro-lyase (rxn02888_c0), EC 4.2.1.17
   3-Hydroxyisovaleryl-CoA <=> H2O + H+ + Dimethylacryloyl-CoA  (cytosol)
   Genes: NZ_CP035385_1_3338516_3336381 or NZ_CP035385_1_4609742_4611928

6. (2S,3S)-3-Hydroxy-2-methylbutanoyl-CoA hydro-liase (rxn02934_c0), EC 4.2.1.17
   2-methyl-3-hydroxy-butyryl-CoA <=> H2O + Tiglyl-CoA  (cytosol)
   Genes: NZ_CP035385_1_3338516_3336381 or NZ_CP035385_1_4609742_4611928

7. Enoyl-CoA-hydratase-1 (rxn13450_c0), EC 4.2.1.17
   H2O + H+ + Tiglyl-CoA <=> 3-Hydroxy-2-methyl-butyryl-CoA  (cytosol)
   Genes: NZ_CP035385_1_3338516_3336381 or NZ_CP035385_1_4609742_4611928

8. (S)-3-Hydroxyisobutyryl-CoA hydro-lyase (rxn02949_c0), EC 4.2.1.17
   H2O + Methacrylyl-CoA <=> (S)-3-Hydroxyisobutyryl-CoA  (cytosol)
   Genes: NZ_CP035385_1_3338516_3336381 or NZ_CP035385_1_4609742_4611928

9. (S)-3-Hydroxyhexadecanoyl-CoA hydro-lyase (rxn03240_c0), EC 4.2.1.17
   (S)-3-Hydroxyhexadecanoyl-CoA <=> H2O + (2E)-Hexadecenoyl-CoA  (cytosol)
   Genes: NZ_CP035385_1_3338516_3336381 or NZ_CP035385_1_4609742_4611928

10. (S)-3-Hydroxytetradecanoyl-CoA hydro-lyase (rxn03241_c0), EC 4.2.1.17
   (S)-3-Hydroxytetradecanoyl-CoA <=> H2O + (2E)-Tetradecenoyl-CoA  (cytosol)
   Genes: NZ_CP035385_1_3338516_3336381 or NZ_CP035385_1_4609742_4611928

11. (S)-Hydroxydecanoyl-CoA hydro-lyase (rxn03245_c0), EC 4.2.1.17
   (S)-Hydroxydecanoyl-CoA <=> H2O + (2E)-Decenoyl-CoA  (cytosol)
   Genes: NZ_CP035385_1_3338516_3336381 or NZ_CP035385_1_4609742_4611928

12. (S)-Hydroxyoctanoyl-CoA hydro-lyase (rxn03247_c0), EC 4.2.1.17
   (S)-Hydroxyoctanoyl-CoA <=> H2O + (2E)-Octenoyl-CoA  (cytosol)
   Genes: NZ_CP035385_1_3338516_3336381 or NZ_CP035385_1_4609742_4611928

13. (S)-Hydroxyhexanoyl-CoA hydro-lyase (rxn03250_c0), EC 4.2.1.17
   (S)-Hydroxyhexanoyl-CoA <=> H2O + (2E)-Hexenoyl-CoA  (cytosol)
   Genes: NZ_CP035385_1_3338516_3336381 or NZ_CP035385_1_4609742_4611928

14. cis,cis-3,6-Dodecadienoyl-CoA delta3-cis-delta2-trans-isomerase (rxn03254_c0), EC 5.3.3.8
   cis,cis-3,6-Dodecadienoyl-CoA <=> trans,cis-Lauro-2,6-dienoyl-CoA  (cytosol)
   Genes: NZ_CP035385_1_3338516_3336381 or NZ_CP035385_1_4609742_4611928

15. cis-2-Methyl-5-isopropylhexa-2,5-dienoyl-CoA hydro-lyase (rxn04274_c0), EC 4.2.1.17
   H2O + cis-2-Methyl-5-isopropylhexa-2,5-dienoyl-CoA <=> 3-Hydroxy-2,6-dimethyl-5-methylene-heptanoyl-CoA  (cytosol)
   Genes: NZ_CP035385_1_3338516_3336381 or NZ_CP035385_1_4609742_4611928

16. trans-2-Methyl-5-isopropylhexa-2,5-dienoyl-CoA hydro-lyase (rxn04275_c0), EC 4.2.1.17
   H2O + trans-2-Methyl-5-isopropylhexa-2,5-dienoyl-CoA <=> 3-Hydroxy-2,6-dimethyl-5-methylene-heptanoyl-CoA  (cytosol)
   Genes: NZ_CP035385_1_3338516_3336381 or NZ_CP035385_1_4609742_4611928

17. (3S)-3-hydroxyacyl-CoA hydro-lyase (rxn04751_c0), EC 4.2.1.17
   H2O + 5-Carboxy-2-pentenoyl-CoA <=> H+ + (3S)-3-Hydroxyadipyl-CoA  (cytosol)
   Genes: NZ_CP035385_1_3338516_3336381 or NZ_CP035385_1_4609742_4611928

18. (3S)-3-Hydroxyacyl-CoA hydro-lyase (rxn06216_c0), EC 4.2.1.17
   (S)-3-Hydroxyacyl-CoA <=> H2O + trans-2-Enoyl-CoA  (cytosol)
   Genes: NZ_CP035385_1_3338516_3336381 or NZ_CP035385_1_4609742_4611928

19. (3R)-3-Hydroxyacyl-CoA hydro-lyase (rxn06347_c0), EC 4.2.1.17
   (R)-3-Hydroxyacyl-CoA <=> H2O + cis-2,3-Dehydroacyl-CoA  (cytosol)
   Genes: NZ_CP035385_1_3338516_3336381 or NZ_CP035385_1_4609742_4611928

20. (S)-3-Hydroxycapryloyl-CoA 3-epimerase (rxn06778_c0), EC 5.1.2.3
   (S)-3-Hydroxycapryloyl-CoA <=> (R)-3-Hydroxycapryloyl-CoA  (cytosol)
   Genes: NZ_CP035385_1_3338516_3336381 or NZ_CP035385_1_4609742_4611928

21. rxn07679 (rxn07679_c0), EC 4.2.1.17
   3-Hydroxy-OPC8-CoA <=> H2O + trans-2-Enoyl-OPC8-CoA  (cytosol)
   Genes: NZ_CP035385_1_3338516_3336381 or NZ_CP035385_1_4609742_4611928

22. rxn07683 (rxn07683_c0), EC 4.2.1.17
   3-Hydroxy-OPC6-CoA <=> H2O + trans-2-Enoyl-OPC6-CoA  (cytosol)
   Genes: NZ_CP035385_1_3338516_3336381 or NZ_CP035385_1_4609742_4611928

23. rxn07687 (rxn07687_c0), EC 4.2.1.17
   3-Hydroxy-OPC4-CoA <=> H2O + trans-2-Enoyl-OPC4-CoA  (cytosol)
   Genes: NZ_CP035385_1_3338516_3336381 or NZ_CP035385_1_4609742_4611928

24. 3-hydroxy-5-methylhex-4-enoyl-CoA hydro-lyase (rxn07882_c0), EC 4.2.1.17
   H2O + (2E)-5-Methylhexa-2,4-dienoyl-CoA <=> 3-Hydroxy-5-methylhex-4-enoyl-CoA  (cytosol)
   Genes: NZ_CP035385_1_3338516_3336381 or NZ_CP035385_1_4609742_4611928

25. 3-hydroxyacyl-CoA dehydratase (3-hydroxyoctadecanoyl-CoA) (rxn08413_c0), EC 4.2.1.17
   (S)-3-Hydroxyoctadecanoyl-CoA <=> H2O + (2E)-Octadecenoyl-CoA  (cytosol)
   Genes: NZ_CP035385_1_3338516_3336381 or NZ_CP035385_1_4609742_4611928

26. hexadecenoyl-coa cis-trans isomerization (rxn08706_c0), EC 5.3.3.8
   Hexadecenoyl-CoA => H+ + (2E)-Hexadecenoyl-CoA  (cytosol)
   Genes: NZ_CP035385_1_3338516_3336381 or NZ_CP035385_1_4609742_4611928

27. Octadecenoyl-coa cis-trans isomerization (rxn09038_c0), EC 5.3.3.8
   Octadecenoyl-CoA => (2E)-Octadecenoyl-CoA  (cytosol)
   Genes: NZ_CP035385_1_3338516_3336381 or NZ_CP035385_1_4609742_4611928

28. tetradecenoyl-coa cis-trans isomerization (rxn09288_c0), EC 5.3.3.8
   Tetradecenoyl-CoA => H+ + (2E)-Tetradecenoyl-CoA  (cytosol)
   Genes: NZ_CP035385_1_3338516_3336381 or NZ_CP035385_1_4609742_4611928

29. Enoyl-CoA hydratase (rxn11152_c0), EC 4.2.1.17
   H2O + H+ + Methacrylyl-CoA <=> 3-Hydroxyisobutyryl-CoA  (cytosol)
   Genes: NZ_CP035385_1_3338516_3336381 or NZ_CP035385_1_4609742_4611928

Genes: NZ_CP035385_1_3338516_3336381, NZ_CP035385_1_4609742_4611928